bin9_IDBA_re-assembly_contigs.fa_assembly.RAST.mdl (vicru93/Community-scale-metabolic-modelling-in-AD): Pyrimidine metabolism
Organism: an organism or community that the file does not name
48 reactions and 31 genes.
The model file names no subsystems; reactions are grouped by the subsystem or pathway that their identifiers have in BiGG, VMH, KEGG or MetaCyc, so a group may be only a fragment of its pathway.

- ATP + CMP + H+ <=> ADP + CDP in the cytosol. ATP:CMP phosphotransferase (EC 2.7.4.25, 2.7.4.14), encoded by bin9_IDBA_re-assembly_contigs.fa_assembly.RAST.CDS.276 and bin9_IDBA_re-assembly_contigs.fa_assembly.RAST.CDS.1844_mRNA and bin9_IDBA_re-assembly_contigs.fa_assembly.RAST.CDS.1844 and bin9_IDBA_re-assembly_contigs.fa_assembly.RAST.CDS.276_mRNA. Rhea 11603, 11601; KEGG R00512; MetaNetX MNXR97047.
- ATP + CDP <=> ADP + CTP in the cytosol. ATP:CDP phosphotransferase (EC 2.7.4.6), encoded by bin9_IDBA_re-assembly_contigs.fa_assembly.RAST.CDS.596 and bin9_IDBA_re-assembly_contigs.fa_assembly.RAST.CDS.596_mRNA. Rhea 25240, 25238; KEGG R00570; MetaNetX MNXR101936.
- H2O + CTP => PPi + CMP + 2 H+ in the cytosol. CTP diphosphohydrolase (diphosphate-forming) (EC 3.6.1.8, 3.6.1.65, 3.6.1.-), encoded by bin9_IDBA_re-assembly_contigs.fa_assembly.RAST.CDS.234_mRNA and bin9_IDBA_re-assembly_contigs.fa_assembly.RAST.CDS.234. Rhea 27765, 27763; KEGG R00515; MetaNetX MNXR102053.
- CDP + trdrd => H2O + dCDP + trdox in the cytosol. 2'-Deoxycytidine diphosphate:oxidized-thioredoxin 2'-oxidoreductase (EC 1.17.4.1), no gene assigned. Rhea 28040, 28041; KEGG R02024; MetaNetX MNXR104064.
- ATP + dCDP <=> ADP + dCTP in the cytosol. ATP:dCDP phosphotransferase (EC 2.7.4.6), encoded by bin9_IDBA_re-assembly_contigs.fa_assembly.RAST.CDS.596 and bin9_IDBA_re-assembly_contigs.fa_assembly.RAST.CDS.596_mRNA. Rhea 27681, 27679; KEGG R02326; MetaNetX MNXR101939.
- dCTP + Cytidine <=> CMP + H+ + dCDP in the cytosol. dCTP:cytidine 5'-phosphotransferase (EC 2.7.1.48), encoded by bin9_IDBA_re-assembly_contigs.fa_assembly.RAST.CDS.1432 and bin9_IDBA_re-assembly_contigs.fa_assembly.RAST.CDS.1432_mRNA. KEGG R02371; MetaNetX MNXR97200.
- ATP + H+ + dCMP <=> ADP + dCDP in the cytosol. ATP:dCMP phosphotransferase (EC 2.7.4.25, 2.7.4.14), encoded by bin9_IDBA_re-assembly_contigs.fa_assembly.RAST.CDS.276 and bin9_IDBA_re-assembly_contigs.fa_assembly.RAST.CDS.1844_mRNA and bin9_IDBA_re-assembly_contigs.fa_assembly.RAST.CDS.1844 and bin9_IDBA_re-assembly_contigs.fa_assembly.RAST.CDS.276_mRNA. Rhea 25095, 25097; KEGG R01665; MetaNetX MNXR97053.
- Uridine + dCTP <=> H+ + UMP + dCDP in the cytosol. dCTP:uridine 5'-phosphotransferase (EC 2.7.1.48), encoded by bin9_IDBA_re-assembly_contigs.fa_assembly.RAST.CDS.1432 and bin9_IDBA_re-assembly_contigs.fa_assembly.RAST.CDS.1432_mRNA. KEGG R02327; MetaNetX MNXR97206.
- dATP + Uridine <=> H+ + UMP + dADP in the cytosol. dATP:uridine 5'-phosphotransferase (EC 2.7.1.48), encoded by bin9_IDBA_re-assembly_contigs.fa_assembly.RAST.CDS.1432 and bin9_IDBA_re-assembly_contigs.fa_assembly.RAST.CDS.1432_mRNA. KEGG R01549; MetaNetX MNXR97177.
- dGTP + Uridine <=> H+ + UMP + dGDP in the cytosol. dGTP:uridine 5'-phosphotransferase (EC 2.7.1.48), encoded by bin9_IDBA_re-assembly_contigs.fa_assembly.RAST.CDS.1432 and bin9_IDBA_re-assembly_contigs.fa_assembly.RAST.CDS.1432_mRNA. KEGG R01880; MetaNetX MNXR97351.
- ATP + H+ + UMP <=> ADP + UDP in the cytosol. ATP:UMP phosphotransferase (EC 2.7.4.22, 2.7.4.4, 2.7.4.14), encoded by bin9_IDBA_re-assembly_contigs.fa_assembly.RAST.CDS.1651. Rhea 24401, 24403; KEGG R00158; MetaNetX MNXR105118.
- Uridine + dUTP <=> H+ + UMP + dUDP in the cytosol. dUTP:uridine 5'-phosphotransferase (EC 2.7.1.48), encoded by bin9_IDBA_re-assembly_contigs.fa_assembly.RAST.CDS.1432 and bin9_IDBA_re-assembly_contigs.fa_assembly.RAST.CDS.1432_mRNA. KEGG R02332; MetaNetX MNXR97823.
- ITP + Uridine <=> H+ + IDP + UMP in the cytosol. ITP:uridine 5'-phosphotransferase (EC 2.7.1.48), encoded by bin9_IDBA_re-assembly_contigs.fa_assembly.RAST.CDS.1432 and bin9_IDBA_re-assembly_contigs.fa_assembly.RAST.CDS.1432_mRNA. KEGG R00970; MetaNetX MNXR105164.
- ITP + Cytidine <=> CMP + H+ + IDP in the cytosol. ITP:cytidine 5'-phosphotransferase (EC 2.7.1.48), encoded by bin9_IDBA_re-assembly_contigs.fa_assembly.RAST.CDS.1432 and bin9_IDBA_re-assembly_contigs.fa_assembly.RAST.CDS.1432_mRNA. KEGG R00962; MetaNetX MNXR100885.
- dUTP + Cytidine <=> CMP + H+ + dUDP in the cytosol. dUTP:cytidine 5'-phosphotransferase (EC 2.7.1.48), encoded by bin9_IDBA_re-assembly_contigs.fa_assembly.RAST.CDS.1432 and bin9_IDBA_re-assembly_contigs.fa_assembly.RAST.CDS.1432_mRNA. KEGG R02372; MetaNetX MNXR97821.
- ATP + dUDP <=> ADP + dUTP in the cytosol. ATP:dUDP phosphotransferase (EC 2.7.4.6), encoded by bin9_IDBA_re-assembly_contigs.fa_assembly.RAST.CDS.596 and bin9_IDBA_re-assembly_contigs.fa_assembly.RAST.CDS.596_mRNA. Rhea 28583, 28585; KEGG R02331; MetaNetX MNXR101938.
- ATP + H+ + dUMP <=> ADP + dUDP in the cytosol. ATP:dUMP phosphotransferase (EC 2.7.4.4, 2.7.4.9), encoded by bin9_IDBA_re-assembly_contigs.fa_assembly.RAST.CDS.341_mRNA and bin9_IDBA_re-assembly_contigs.fa_assembly.RAST.CDS.341. Rhea 30658, 30656; KEGG R02098; MetaNetX MNXR105160.
- dGTP + Cytidine <=> CMP + H+ + dGDP in the cytosol. dGTP:cytidine 5'-phosphotransferase (EC 2.7.1.48), encoded by bin9_IDBA_re-assembly_contigs.fa_assembly.RAST.CDS.1432 and bin9_IDBA_re-assembly_contigs.fa_assembly.RAST.CDS.1432_mRNA. KEGG R02091; MetaNetX MNXR97326.
- dATP + Cytidine <=> CMP + H+ + dADP in the cytosol. dATP:cytidine 5'-phosphotransferase (EC 2.7.1.48), encoded by bin9_IDBA_re-assembly_contigs.fa_assembly.RAST.CDS.1432 and bin9_IDBA_re-assembly_contigs.fa_assembly.RAST.CDS.1432_mRNA. KEGG R01548; MetaNetX MNXR97172.
- ATP + 2'-Deoxy-5-hydroxymethylcytidine-5'-diphosphate => ADP + 2'-Deoxy-5-hydroxymethylcytidine-5'-triphosphate in the cytosol. ATP:2'-deoxy-5-hydroxymethylcytidine-5'-diphosphate phosphotransferase (EC 2.7.4.6), encoded by bin9_IDBA_re-assembly_contigs.fa_assembly.RAST.CDS.596 and bin9_IDBA_re-assembly_contigs.fa_assembly.RAST.CDS.596_mRNA. KEGG R00139; MetaNetX MNXR106405.
- H2O + H+ + dCMP => NH3 + dUMP in the cytosol. dCMP aminohydrolase (EC 3.5.4.12), encoded by bin9_IDBA_re-assembly_contigs.fa_assembly.RAST.CDS.669_mRNA and bin9_IDBA_re-assembly_contigs.fa_assembly.RAST.CDS.669. Rhea 22927, 22925; KEGG R01663; MetaNetX MNXR97185.
- 5-10-Methylenetetrahydrofolate + dUMP => dTMP + Dihydrofolate in the cytosol. 5,10-Methylenetetrahydrofolate:dUMP C-methyltransferase (EC 2.1.1.45), encoded by bin9_IDBA_re-assembly_contigs.fa_assembly.RAST.CDS.1348_mRNA and bin9_IDBA_re-assembly_contigs.fa_assembly.RAST.CDS.1348. Rhea 12105, 12107; KEGG R02101; MetaNetX MNXR141921, MNXR104889.
- ATP + H+ + dTMP <=> ADP + dTDP in the cytosol. ATP:dTMP phosphotransferase (EC 2.7.4.12, 2.7.4.9, 2.7.4.13), encoded by bin9_IDBA_re-assembly_contigs.fa_assembly.RAST.CDS.341_mRNA and bin9_IDBA_re-assembly_contigs.fa_assembly.RAST.CDS.341. Rhea 13518, 13520; KEGG R02094; MetaNetX MNXR97804.
- ATP + dTDP <=> ADP + TTP in the cytosol. ATP:dTDP phosphotransferase (EC 2.7.4.6), encoded by bin9_IDBA_re-assembly_contigs.fa_assembly.RAST.CDS.596 and bin9_IDBA_re-assembly_contigs.fa_assembly.RAST.CDS.596_mRNA. Rhea 27683, 27685; KEGG R02093; MetaNetX MNXR141917, MNXR101937.
- Uridine + TTP => H+ + UMP + dTDP in the cytosol. dTTP:uridine 5'-phosphotransferase (EC 2.7.1.48), encoded by bin9_IDBA_re-assembly_contigs.fa_assembly.RAST.CDS.1432 and bin9_IDBA_re-assembly_contigs.fa_assembly.RAST.CDS.1432_mRNA. KEGG R02097; MetaNetX MNXR97811, MNXR141920.
- TTP + Cytidine => CMP + H+ + dTDP in the cytosol. dTTP:cytidine 5'-phosphotransferase (EC 2.7.1.48), encoded by bin9_IDBA_re-assembly_contigs.fa_assembly.RAST.CDS.1432 and bin9_IDBA_re-assembly_contigs.fa_assembly.RAST.CDS.1432_mRNA. KEGG R02096; MetaNetX MNXR141919, MNXR97808.
- GTP + Cytidine => GDP + CMP + H+ in the cytosol. GTP:cytidine 5'-phosphotransferase (EC 2.7.1.-, 2.7.1.48), encoded by bin9_IDBA_re-assembly_contigs.fa_assembly.RAST.CDS.1432 and bin9_IDBA_re-assembly_contigs.fa_assembly.RAST.CDS.1432_mRNA. Rhea 28165; KEGG R00517; MetaNetX MNXR97042.
- Phosphate + Thymidine <=> Thymine + deoxyribose-1-phosphate in the cytosol. thymidine:phosphate deoxy-alpha-D-ribosyltransferase (EC 2.4.2.4, 2.4.2.2), encoded by bin9_IDBA_re-assembly_contigs.fa_assembly.RAST.CDS.29 and bin9_IDBA_re-assembly_contigs.fa_assembly.RAST.CDS.29_mRNA. Rhea 16040; KEGG R01570; MetaNetX MNXR138868, MNXR104887.
- Phosphate + Deoxyuridine <=> Uracil + deoxyribose-1-phosphate in the cytosol. deoxyuridine:orthophosphate 2-deoxy-D-ribosyltransferase (EC 2.4.2.4, 2.4.2.1, 2.4.2.3, 2.4.2.23), encoded by (bin9_IDBA_re-assembly_contigs.fa_assembly.RAST.CDS.488 and bin9_IDBA_re-assembly_contigs.fa_assembly.RAST.CDS.488_mRNA) or (bin9_IDBA_re-assembly_contigs.fa_assembly.RAST.CDS.29 and bin9_IDBA_re-assembly_contigs.fa_assembly.RAST.CDS.29_mRNA). Rhea 22827; KEGG R02484; MetaNetX MNXR97818, MNXR138258.
- Uracil + ribose-5-phosphate => H2O + Pseudouridine 5'-phosphate in the cytosol. uracil hydro-lyase (adding D-ribose 5-phosphate;pseudouridine-5'-phosphate-forming) (EC 3.2.-.-, 4.2.1.70), encoded by bin9_IDBA_re-assembly_contigs.fa_assembly.RAST.CDS.1670_mRNA and bin9_IDBA_re-assembly_contigs.fa_assembly.RAST.CDS.1670. Rhea 18340; KEGG R01055; MetaNetX MNXR106808.
- Phosphate + Uridine <=> Uracil + Ribose 1-phosphate in the cytosol. Uridine:phosphate alpha-D-ribosyltransferase (EC 2.4.2.3, 2.4.2.2), encoded by (bin9_IDBA_re-assembly_contigs.fa_assembly.RAST.CDS.29 and bin9_IDBA_re-assembly_contigs.fa_assembly.RAST.CDS.29_mRNA) or (bin9_IDBA_re-assembly_contigs.fa_assembly.RAST.CDS.1569 and bin9_IDBA_re-assembly_contigs.fa_assembly.RAST.CDS.1569_mRNA). Rhea 24391; KEGG R01876; MetaNetX MNXR103377.
- Phosphate + Cytidine <=> Cytosine + Ribose 1-phosphate in the cytosol. Cytidine:orthophosphate alpha-D-ribosyltransferase (EC 2.4.2.2), encoded by bin9_IDBA_re-assembly_contigs.fa_assembly.RAST.CDS.29 and bin9_IDBA_re-assembly_contigs.fa_assembly.RAST.CDS.29_mRNA. KEGG R02296; MetaNetX MNXR103376.
- H2O + H+ + Cytosine => NH3 + Uracil in the cytosol. Cytosine aminohydrolase (EC 3.5.4.1), encoded by bin9_IDBA_re-assembly_contigs.fa_assembly.RAST.CDS.1043 and bin9_IDBA_re-assembly_contigs.fa_assembly.RAST.CDS.1527 and bin9_IDBA_re-assembly_contigs.fa_assembly.RAST.CDS.1527_mRNA and bin9_IDBA_re-assembly_contigs.fa_assembly.RAST.CDS.1043_mRNA. Rhea 20608, 20606; KEGG R00974; MetaNetX MNXR96927.
- H2O + H+ + 5-Methylcytosine => NH3 + Thymine in the cytosol. 5-Methylcytosine aminohydrolase (EC 3.5.4.1), encoded by bin9_IDBA_re-assembly_contigs.fa_assembly.RAST.CDS.1043 and bin9_IDBA_re-assembly_contigs.fa_assembly.RAST.CDS.1527 and bin9_IDBA_re-assembly_contigs.fa_assembly.RAST.CDS.1527_mRNA and bin9_IDBA_re-assembly_contigs.fa_assembly.RAST.CDS.1043_mRNA. Rhea 30762; KEGG R01411; MetaNetX MNXR101425.
- ATP + Cytidine => ADP + CMP + H+ in the cytosol. ATP:cytidine 5'-phosphotransferase (EC 2.7.1.-, 2.7.1.213, 2.7.1.48), encoded by bin9_IDBA_re-assembly_contigs.fa_assembly.RAST.CDS.1432 and bin9_IDBA_re-assembly_contigs.fa_assembly.RAST.CDS.1432_mRNA. Rhea 24677, 24675; KEGG R00513; MetaNetX MNXR97041.
- GTP + Uridine => GDP + H+ + UMP in the cytosol. GTP:uridine 5'-phosphotransferase (EC 2.7.1.48), encoded by bin9_IDBA_re-assembly_contigs.fa_assembly.RAST.CDS.1432 and bin9_IDBA_re-assembly_contigs.fa_assembly.RAST.CDS.1432_mRNA. Rhea 27653; KEGG R00968; MetaNetX MNXR105163.
- ATP + Uridine => ADP + H+ + UMP in the cytosol. ATP:uridine 5'-phosphotransferase (EC 2.7.1.48), encoded by bin9_IDBA_re-assembly_contigs.fa_assembly.RAST.CDS.1432 and bin9_IDBA_re-assembly_contigs.fa_assembly.RAST.CDS.1432_mRNA. Rhea 16828, 16826; KEGG R00964; MetaNetX MNXR105162.
- ATP + UDP <=> ADP + UTP in the cytosol. ATP:UDP phosphotransferase (EC 2.7.4.6), encoded by bin9_IDBA_re-assembly_contigs.fa_assembly.RAST.CDS.596 and bin9_IDBA_re-assembly_contigs.fa_assembly.RAST.CDS.596_mRNA. Rhea 25099, 25101; KEGG R00156; MetaNetX MNXR101935.
- H2O + UTP => PPi + 2 H+ + UMP in the cytosol. Uridine triphosphate pyrophosphohydrolase (EC 3.6.1.8, 3.6.1.19), encoded by bin9_IDBA_re-assembly_contigs.fa_assembly.RAST.CDS.234_mRNA and bin9_IDBA_re-assembly_contigs.fa_assembly.RAST.CDS.234. Rhea 29398, 29396; KEGG R00662; MetaNetX MNXR102055.
- UTP + Uridine => UDP + H+ + UMP in the cytosol. UTP:uridine 5'-phosphotransferase (EC 2.7.1.48), encoded by bin9_IDBA_re-assembly_contigs.fa_assembly.RAST.CDS.1432 and bin9_IDBA_re-assembly_contigs.fa_assembly.RAST.CDS.1432_mRNA. KEGG R00967; MetaNetX MNXR105177.
- H2O + ATP + L-Glutamine + UTP => ADP + Phosphate + L-Glutamate + CTP + 2 H+ in the cytosol. UTP:L-glutamine amido-ligase (ADP-forming) (EC 6.3.4.2), encoded by bin9_IDBA_re-assembly_contigs.fa_assembly.RAST.CDS.774 and bin9_IDBA_re-assembly_contigs.fa_assembly.RAST.CDS.774_mRNA. Rhea 26429, 26427; KEGG R00573; MetaNetX MNXR96945.
- ATP + NH3 + UTP => ADP + Phosphate + CTP + 2 H+ in the cytosol. UTP:ammonia ligase(ADP-forming) (EC 6.3.4.2), encoded by bin9_IDBA_re-assembly_contigs.fa_assembly.RAST.CDS.774 and bin9_IDBA_re-assembly_contigs.fa_assembly.RAST.CDS.774_mRNA. Rhea 16600, 16598; KEGG R00571; MetaNetX MNXR96944.
- UTP + Cytidine => UDP + CMP + H+ in the cytosol. UTP:cytidine 5'-phosphotransferase (EC 2.7.1.48), encoded by bin9_IDBA_re-assembly_contigs.fa_assembly.RAST.CDS.1432 and bin9_IDBA_re-assembly_contigs.fa_assembly.RAST.CDS.1432_mRNA. KEGG R00516; MetaNetX MNXR105173.
- L-Aspartate + Carbamoylphosphate => Phosphate + H+ + N-Carbamoyl-L-aspartate in the cytosol. Carbamoyl-phosphate:L-aspartate carbamoyltransferase (EC 2.1.3.2), no gene assigned. Rhea 20016; KEGG R01397; MetaNetX MNXR96080.
- N-Carbamoyl-L-aspartate + H+ => S-Dihydroorotate + H2O in the cytosol. (S)-Dihydroorotate amidohydrolase (EC 3.5.2.3), no gene assigned. Rhea 24299; KEGG R01993; MetaNetX MNXR97428.
- NAD + S-Dihydroorotate => NADH + H+ + Orotate in the cytosol. (S)-dihydroorotate:NAD+ oxidoreductase (EC 1.3.3.2, 1.3.1.14), no gene assigned. Rhea 13516; KEGG R01869; MetaNetX MNXR97424.
- Orotate + PRPP => PPi + H+ + Orotidylic acid in the cytosol. Orotidine-5'-phosphate:diphosphate phospho-alpha-D-ribosyl-transferase (EC 2.4.2.10), no gene assigned. Rhea 10383; KEGG R01870; MetaNetX MNXR102231.
- Orotidylic acid + H+ => CO2 + UMP in the cytosol. orotidine-5'-phosphate carboxy-lyase (UMP-forming) (EC 4.1.1.23), no gene assigned. Rhea 11597, 11599; KEGG R00965; MetaNetX MNXR102190.